Arachidonic acid metabolism in Corynebacterium atypicum
Subsystem of 191610.3 (emmamglass/ProbioticsAndWomensHealth), a genome-scale metabolic model of Corynebacterium atypicum. It holds 4 reactions and 1 gene.
The model file names no subsystems; reactions are grouped by the subsystem or pathway that their identifiers have in BiGG, VMH, KEGG or MetaCyc, so a group may be only a fragment of its pathway.
Gene identifiers with a prefix, such as tbh:Tbon_07320, appear to be sequence matches in KEGG and can belong to other species.

1. 5,6-EET hydrolase, EC 3.3.2.10
   5,6-DHET → 5,6-EET + H2O  (cytosol)
   Genes: tbh:Tbon_07320

2. 11,12-EET hydrolase, EC 3.3.2.10
   11,12-DHET → 11,12-EET + H2O  (cytosol)
   Genes: tbh:Tbon_07320

3. 8,9-EET hydrolase, EC 3.3.2.10
   8,9-DHET → 8,9-EET + H2O  (cytosol)
   Genes: tbh:Tbon_07320

4. 14,15-EET hydrolase, EC 3.3.2.10
   14,15-DHET → 14,15-EET + H2O  (cytosol)
   Genes: tbh:Tbon_07320